# Arginine biosynthesis - Staphylococcus aureus subsp. aureus CN1 (CA-MRSA)
KEGG pathway saun00220
Organism: Staphylococcus aureus subsp. aureus CN1 (CA-MRSA) (Prokaryotes > Bacteria > Bacilli > Staphylococcus)
Genes are placed on KEGG's reference pathway by orthology. The organism may not use every step.
Class: Metabolism > Amino acid metabolism

## Arginine biosynthesis, ornithine => arginine (module M00844, complete in this genome)
1) Carbamoyl phosphate + L-Ornithine => L-Citrulline. Carbamoyl phosphate + L-Ornithine <=> Orthophosphate + L-Citrulline (R01398, EC 2.1.3.3). Catalysed by ornithine carbamoyltransferase: SAKOR_01090, SAKOR_02634.
2) L-Citrulline + L-Aspartate => N-(L-Arginino)succinate. ATP + L-Citrulline + L-Aspartate <=> AMP + Diphosphate + N-(L-Arginino)succinate (R01954, EC 6.3.4.5). Catalysed by argininosuccinate synthase: SAKOR_00874.
3) N-(L-Arginino)succinate => L-Arginine + Fumarate. N-(L-Arginino)succinate <=> Fumarate + L-Arginine (R01086, EC 4.3.2.1). Catalysed by argininosuccinate lyase: SAKOR_00873.

## Ornithine-ammonia cycle (module M00978, partly present)
1) Ammonia => L-Glutamine. ATP + L-Glutamate + Ammonia <=> ADP + Orthophosphate + L-Glutamine (R00253, EC 6.3.1.2). Catalysed by glutamine synthetase: SAKOR_01236.
2) L-Glutamine => Carbamoyl phosphate. 2 ATP + L-Glutamine + HCO3- + H2O <=> 2 ADP + Orthophosphate + L-Glutamate + Carbamoyl phosphate (R00575, EC 6.3.5.5). Catalysed by carbamoyl-phosphate synthase large subunit: SAKOR_01129; carbamoyl-phosphate synthase small subunit: SAKOR_01128.
3) Carbamoyl phosphate => L-Citrulline. Reaction R01398 (SAKOR_01090, SAKOR_02634), as in step 1 of module M00844.
4) L-Citrulline => N-(L-Arginino)succinate. Reaction R01954 (SAKOR_00874), as in step 2 of module M00844.
5) N-(L-Arginino)succinate => L-Arginine. Reaction R01086 (SAKOR_00873), as in step 3 of module M00844.
6) L-Arginine => CO2 + Ammonia. Reaction R13308. No gene is listed for this step.

## Ornithine biosynthesis, glutamate => ornithine (module M00028, partly present)
1) L-Glutamate => N-Acetyl-L-glutamate. Acetyl-CoA + L-Glutamate <=> CoA + N-Acetyl-L-glutamate (R00259, EC 2.3.1.1). Catalysed by glutamate N-acetyltransferase / amino-acid N-acetyltransferase: SAKOR_00163.
2) N-Acetyl-L-glutamate => N-Acetyl-L-glutamate 5-phosphate. ATP + N-Acetyl-L-glutamate <=> ADP + N-Acetyl-L-glutamate 5-phosphate (R02649, EC 2.7.2.8). Catalysed by acetylglutamate kinase: SAKOR_00162.
3) N-Acetyl-L-glutamate 5-phosphate => N-Acetyl-L-glutamate 5-semialdehyde. N-Acetyl-L-glutamate 5-semialdehyde + Orthophosphate + NADP+ <=> N-Acetyl-L-glutamate 5-phosphate + NADPH + H+ (R03443, EC 1.2.1.38). Catalysed by N-acetyl-gamma-glutamyl-phosphate reductase: SAKOR_00164.
4) N-Acetyl-L-glutamate 5-semialdehyde => N-Acetylornithine. Reaction R02283. No gene is listed for this step.
5) N-Acetylornithine <=> L-Ornithine. N-Acetylornithine + L-Glutamate <=> L-Ornithine + N-Acetyl-L-glutamate (R02282, EC 2.3.1.35). Catalysed by glutamate N-acetyltransferase / amino-acid N-acetyltransferase: SAKOR_00163.

## Further reactions
* L-Arginine => L-Ornithine + Urea. L-Arginine + H2O <=> L-Ornithine + Urea (R00551, EC 3.5.3.1). Catalysed by arginase: SAKOR_02131.
* L-Glutamate <=> Ammonia. L-Glutamate + NAD+ + H2O <=> 2-Oxoglutarate + Ammonia + NADH + H+ (R00243, EC 1.4.1.2). Catalysed by glutamate dehydrogenase: SAKOR_00870.
* Ammonia <=> Carbamoyl phosphate. ATP + Ammonia + HCO3- <=> ADP + Carbamoyl phosphate + H2O (R00150, EC 2.7.2.2). Catalysed by carbamate kinase: SAKOR_01091, SAKOR_02632.
* L-Arginine <=> L-Citrulline. L-Arginine + H2O <=> L-Citrulline + Ammonia (R00552, EC 3.5.3.6). Catalysed by arginine deiminase: SAKOR_02635.
* L-Arginine <=> L-Citrulline. 2 L-Arginine + 3 Reduced flavodoxin + 4 Oxygen <=> 2 L-Citrulline + 2 Nitric oxide + 3 Oxidized flavodoxin + 4 H2O (R11711, EC 1.14.14.47). Catalysed by nitric-oxide synthase, bacterial: SAKOR_01877.
* L-Glutamine => Ammonia. L-Glutamine + H2O <=> L-Glutamate + Ammonia (R00256, EC 3.5.1.2, 6.3.5.5). Catalysed by carbamoyl-phosphate synthase large subunit: SAKOR_01129; carbamoyl-phosphate synthase small subunit: SAKOR_01128; phosphoribosylformylglycinamidine synthase subunit PurQ / glutaminase: SAKOR_00990.
* Urea => Ammonia + HCO3-. Urea + 2 H2O <=> HCO3- + 2 Ammonia (R13420, EC 3.5.1.5). Catalysed by urease subunit alpha: SAKOR_02255; urease subunit beta: SAKOR_02254; urease subunit gamma: SAKOR_02253.

## Modules complete in this genome
* Arginine biosynthesis, ornithine => arginine (M00844)
